Tryptophan metabolism in Kosmotoga olearia TBF 19.5.1
Subsystem of KBase model GCF_000023325.1, a genome-scale metabolic model of Kosmotoga olearia TBF 19.5.1. It holds 3 reactions.
The model file names no subsystems; reactions are grouped by the subsystem or pathway that their identifiers have in BiGG, VMH, KEGG or MetaCyc, so a group may be only a fragment of its pathway.

1. L-Kynurenine hydrolase, EC 3.7.1.3
   L-Alanine + H+ + Anthranilate → H2O + L-Kynurenine  (cytosol)
   KEGG R00987

2. N-Formyl-L-kynurenine amidohydrolase, EC 3.5.1.9
   Formate + H+ + L-Kynurenine → H2O + N-Formylkynurenine  (cytosol)
   KEGG R01959

3. L-tryptophan:oxygen 2,3-oxidoreductase (decyclizing), EC 1.13.11.11, 1.13.11.52
   N-Formylkynurenine → O2 + L-Tryptophan  (cytosol)
   KEGG R00678